One subsystem of Model Exported from COBRA Toolbox (emilpaulitz/PCM), a genome-scale metabolic model of Arabidopsis thaliana: 3 reactions and 2 genes.

1. (R)-pantoate:NADP+ 2-oxidoreductase, EC 1.1.1.169
   NADPH + H+, proton + 2-Dehydropantoate + 0.501022 prot_Q949Q0 → NADP+ + (R)-Pantoate  (chloroplast)
   Genes: GLY1
   Note: Evidence and GPR from Uniprot or BRENDA

2. (R)-pantoate:beta-alanine ligase (AMP-forming), EC 6.3.2.1
   Adenosine 5-triphosphate + beta-Alanine + (R)-Pantoate + 0.306794 prot_standard → Adenosine 5-monophosphate + Diphosphate, Pyrophosphate + H+, proton + Pantothenate  (chloroplast)
   Note: Evidence and GPR from Uniprot or BRENDA

3. (R)-pantoate:NADP+ 2-oxidoreductase, EC 1.1.1.169
   NADPH + H+, proton + 2-Dehydropantoate + 0.591267 prot_Q84JL2 → NADP+ + (R)-Pantoate  (chloroplast)
   Genes: AT5G09300
   Note: Evidence and GPR from Uniprot or BRENDA

Genes: GLY1, AT5G09300

Subsystem: MetaCyc:phosphopantothenate biosynthesis I